JX_bin_8_pep (JianfengLiu1/Biohydrogen_GEMs_iMeta): Sulfur metabolism
Organism: an organism or community that the file does not name
4 reactions and 2 genes.
The model file names no subsystems; reactions are grouped by the subsystem or pathway that their identifiers have in BiGG, VMH, KEGG or MetaCyc, so a group may be only a fragment of its pathway.

1. Adenosine 5'-phosphosulfate reductase; (APSR), EC 1.8.4.10
   Adenosine 5'-phosphosulfate + Reduced thioredoxin → AMP + 2 H+ + Sulfite + Oxidized thioredoxin  (cytosol)
   Genes: JX_bin_8_GM001135

2. Thiosulfate Reductase (TSULR3e), EC 2.8.1.3
   Oxidized glutathione + Hydrogen sulfide + Sulfite → 2 Reduced glutathione + Thiosulfate  (cytosol)

3. Metanesulfonate reductase  NADPH2 (MSULR), EC 1.8.2.2
   Methanethiol + 3 H2O + 3 NADP+ ⇌ 4 H+ + Methanesulfonate + 3 NADPH  (cytosol)

4. Sulfite reductase (menaquinol) periplasmic (SULR2pp)
   2 H+ [periplasm] + 3 Menaquinol 8 [cytosol] + Sulfite [periplasm] → 3 H2O [periplasm] + Hydrogen sulfide [periplasm] + 3 Menaquinone 8 [cytosol]
   Genes: JX_bin_8_GM000186

Genes: JX_bin_8_GM001135, JX_bin_8_GM000186